FNEB6-bin-2_model_KBase_model (celawson87/reverseEcology): Propanoate metabolism
Organism: an organism or community that the file does not name
7 reactions and 4 genes.
The model file names no subsystems; reactions are grouped by the subsystem or pathway that their identifiers have in BiGG, VMH, KEGG or MetaCyc, so a group may be only a fragment of its pathway.

1. (S)-2-Methyl-3-oxopropanoyl-CoA:pyruvate carboxyltransferase, EC 2.1.3.1
   Pyruvate + D-methylmalonyl-CoA <-> Oxaloacetate + Propionyl-CoA  (cytosol_0)
   Genes: FNEB6-bin-2.genome.CDS.3300

2. Malonyl CoA pyruvate carboxytransferase, EC 2.1.3.1
   Pyruvate + Malonyl-CoA <-> Acetyl-CoA + Oxaloacetate  (cytosol_0)
   Genes: FNEB6-bin-2.genome.CDS.3300

3. Propanoate:CoA ligase (ADP-forming), EC 6.2.1.13
   ATP + CoA + Propionate <-> ADP + Phosphate + Propionyl-CoA  (cytosol_0)
   Genes: FNEB6-bin-2.genome.CDS.2308

4. 3 oxopropanoate NADP oxidoreductase CoA malonylating, EC 1.2.1.-, 1.2.1.18, 1.2.1.75
   NADP + CoA + 3-Oxopropanoate <-> NADPH + H+ + Malonyl-CoA  (cytosol_0)
   Genes: FNEB6-bin-2.genome.CDS.2298

5. ATP propanoate adenylyltransferase, EC 6.2.1.1, 6.2.1.17
   PPi + Propionyladenylate -> ATP + Propionate  (cytosol_0)
   Genes: FNEB6-bin-2.genome.CDS.2308

6. Propionyladenylate CoA propionyltransferase, EC 6.2.1.1, 6.2.1.17
   CoA + Propionyladenylate -> AMP + H+ + Propionyl-CoA  (cytosol_0)
   Genes: FNEB6-bin-2.genome.CDS.2308

7. 2-Hydroxybutyrate:NAD+ oxidoreductase, EC 1.1.1.27
   NAD + 2-Hydroxybutyrate <-> NADH + H+ + 2-Oxobutyrate  (cytosol_0)
   Genes: FNEB6-bin-2.genome.CDS.3097